AGORA2 Escherichia coli O104 H4 str 04 8351: Reactions with no subsystem
Organism: Escherichia coli O104 H4 str 04 8351
41 reactions and 20 genes.

1. ATP synthase (four protons for one ATP), periplasmatic
   ADP [cytosol] + 4 proton [periplasm] + hydrogenphosphate [cytosol] → ATP [cytosol] + Water [cytosol] + 3 proton [cytosol]

2. cytochrome oxidase bd (ubiquinol-8: 2 protons), periplasmatic
   2 proton [cytosol] + 0.5 O2 [cytosol] + Ubiquinol-8 [cytosol] → Water [cytosol] + 2 proton [periplasm] + Ubiquinone-8 [cytosol]

3. formate dehydrogenase (quinone-8: 2 protons), periplasmatic
   Formate [cytosol] + 3 proton [cytosol] + Ubiquinone-8 [cytosol] → Carbon dioxide [cytosol] + 2 proton [periplasm] + Ubiquinol-8 [cytosol]

4. FMNH2-dependent monooxygenase, EC 1.14.14.5
   Reduced FMN + Isethionic acid + O2 → FMN + glycolaldehyde + Water + proton + Sulfite  (cytosol)
   Genes: WP_000055996.1 or EUDG_RS01755

5. FMNH2-dependent monooxygenase (methanesulfonate), EC 1.14.14.34, 1.14.14.5, 1.14.14.
   Reduced FMN + methanesulfonate + O2 → formaldehyde + FMN + Water + proton + Sulfite  (cytosol)
   Genes: WP_000055996.1 or EUDG_RS01755

6. FMNH2-dependent monooxygenase (ethanesulfonate)
   ethanesulfonate + Reduced FMN + O2 → Acetaldehyde + FMN + Water + proton + Sulfite  (cytosol)
   Genes: EUDG_RS01755 or WP_000055996.1

7. FMNH2-dependent monooxygenase (butanesulfonate), EC 1.14.14.5
   butanesulfonate + Reduced FMN + O2 → Butanal + FMN + Water + proton + Sulfite  (cytosol)
   Genes: EUDG_RS01755 or WP_000055996.1

8. FMN-dependent monooxygenase (hexanesulfonate)
   Reduced FMN + hexanesulfonate + O2 → FMN + Water + proton + hexanal + Sulfite  (cytosol)
   Genes: EUDG_RS01755 or WP_000055996.1

9. FMNH2-dependent monooxygenase (sulfoacetate)
   Reduced FMN + O2 + sulfoacetate → FMN + glyoxylate + Water + proton + Sulfite  (cytosol)
   Genes: WP_000055996.1 or EUDG_RS01755

10. Fe2 NAD oxidoreductase
   2 Fe2+ + proton + Nicotinamide adenine dinucleotide ⇌ 2 Fe3+ + Nicotinamide adenine dinucleotide - reduced  (cytosol)
   Genes: EUDG_RS02380

11. bio1
   0.0030965 10-Formyltetrahydrofolate + 0.0030965 2-Demethylmenaquinone 8 + 0.0030965 5-Methyltetrahydrofolate + 0.0030965 acyl carrier protein + 0.025011 Peptidoglycan polymer (n subunits) + 0.0030965 Adenosylcobalamin + 0.42793 L-alanine + 0.0030965 S-Adenosyl-L-methionine + 0.2467 L-arginine + 0.20083 L-asparagine + 0.20083 L-aspartate + 40.1102 ATP + 0.0030965 calcium(2+) + 0.0030965 Chloride + 0.010648 cardiolipin (tetraoctadecanoyl, n-C18:0) + 0.010648 cardiolipin (14-methyl-hexadecanoyl, anteiso-C17) + 0.010648 cardiolipin (15-methyl-hexadecanoyl, iso-C17) + 0.0030965 Coenzyme A + 0.0030965 Co2+ + 0.025011 core oligosaccharide lipid A + 0.084104 CTP + 0.0030965 Cu2+ + 0.076147 L-cysteine + 0.015764 dATP + 0.016277 dCTP + 0.016277 dGTP + DNA replication + 0.02504 dTDP-L-rhamnose + 0.015764 dTTP + 0.0030965 Flavin adenine dinucleotide oxidized + 0.0030965 Fe2+ + 0.0030965 Fe3+ + 0.21909 L-glutamine + 0.21909 L-glutamate + 0.50987 Glycine + 0.0030965 Reduced glutathione + 0.13541 GTP + 35.5403 Water + 0.079264 L-histidine + 0.2418 L-isoleucine + 0.0030965 potassium + 0.02504 KDO(2)-lipid IV(A) with laurate + 0.37539 L-leucine + 0.28544 L-lysine + 0.1278 L-methionine + 0.0030965 magnesium + 0.0030965 Mn2+ + 0.0030965 Menaquinone 8 + 0.0030965 Nicotinamide adenine dinucleotide + 0.0030965 Nicotinamide adenine dinucleotide phosphate + 0.010648 phosphatidylethanolamine (dioctadecanoyl, n-C18:0) + 0.010648 Phosphatidylethanolamine (14-methyl-hexadecanoyl, anteiso-C17) + 0.010648 Phosphatidylethanolamine (15-methyl-hexadecanoyl, iso-C17) + 0.010648 Phosphatidylglycerol (dioctadecanoyl, n-C18:0) + 0.010648 Phosphatidylglycerol (14-methyl-hexadecanoyl, anteiso-C17) + 0.010648 Phosphatidylglycerol (15-methyl-hexadecanoyl, iso-C17) + 0.15452 L-phenylalanine + 0.0030965 Protoheme + 0.18435 L-proline + Protein biosynthesis + 0.0030965 Putrescine + 0.0030965 Pyridoxal 5-phosphate + 0.0030965 Ubiquinone-8 + 0.0030965 Riboflavin + RNA transcription + 0.17946 L-serine + 0.0030965 Siroheme + 0.0030965 sulfate + 0.0030965 Spermidine + 0.0030965 5,6,7,8-Tetrahydrofolate + 0.0030965 Thiamine diphosphate + 0.21107 L-threonine + 0.047202 L-tryptophan + 0.12068 L-tyrosine + 0.025011 Undecaprenyl diphosphate + 0.090832 UTP + 0.35223 L-valine + 0.0030965 Zinc → 0.025011 Peptidoglycan polymer (n-1 subunits) + 40 ADP + 0.0030965 apoprotein + Produced biomass + 0.0030965 Cobinamide + 0.0030965 5,6-Dimethylbenzimidazole + 40 proton + 39.9969 hydrogenphosphate + 0.4846 Diphosphate  (cytosol)

12. flavin reductase (NAD), EC 1.5.1.36, 1.5.1.41
   proton + Nicotinamide adenine dinucleotide - reduced + Riboflavin → Nicotinamide adenine dinucleotide + Reduced riboflavin  (cytosol)
   Genes: EUDG_RS03900

13. frdo, EC 1.18.1.2
   Reduced ferredoxin + Nicotinamide adenine dinucleotide phosphate → Oxidized ferredoxin + proton + Nicotinamide adenine dinucleotide phosphate - reduced  (cytosol)
   Genes: WP_001287005.1 or EUDG_RS08945 or WP_000796320.1

14. hydrogen:ferredoxin oxidoreductase, EC 1.12.7.2
   Reduced ferredoxin → Oxidized ferredoxin + Hydrogen  (cytosol)

15. hydrogenase (ubiquinone-8: 2 protons), periplasmatic
   Hydrogen [cytosol] + 2 proton [cytosol] + Ubiquinone-8 [cytosol] → 2 proton [periplasm] + Ubiquinol-8 [cytosol]

16. Hydrogenase (menaquinone8: 2 protons), periplasmatic
   Hydrogen [cytosol] + 2 proton [cytosol] + Menaquinone 8 [cytosol] → 2 proton [periplasm] + Menaquinol 8 [cytosol]

17. Cytochrome oxidase, proton pump (Menaquinol), periplasmatic
   4 proton [cytosol] + Menaquinol 8 [cytosol] + 0.5 O2 [cytosol] → Water [cytosol] + 4 proton [periplasm] + Menaquinone 8 [cytosol]

18. NADH dehydrogenase (menaquinone-8 & 0 protons), EC 1.6.5.3
   proton + Menaquinone 8 + Nicotinamide adenine dinucleotide - reduced → Menaquinol 8 + Nicotinamide adenine dinucleotide  (cytosol)
   Genes: EUDG_RS24275 or WP_000211045.1

19. cytochrome oxidase bd (menaquinol-8: 2 protons), periplasmatic
   2 proton [cytosol] + Menaquinol 8 [cytosol] + 0.5 O2 [cytosol] → Water [cytosol] + 2 proton [periplasm] + Menaquinone 8 [cytosol]

20. Dimethyl sulfoxide reductase (Menaquinol 8), EC 1.8.5.3
   Dimethyl sulfoxide + Menaquinol 8 → Dimethyl sulfide + Water + Menaquinone 8  (cytosol)
   Genes: (EUDG_RS21995 or EUDG_RS01960) and EUDG_RS01955 and EUDG_RS01965

21. Dimethyl sulfoxide reductase (Menaquinol), periplasmatic
   Dimethyl sulfoxide [periplasm] + Menaquinol 8 [cytosol] → Dimethyl sulfide [periplasm] + Water [periplasm] + Menaquinone 8 [cytosol]

22. Ammonia-forming cytochrome c nitrite reductase, periplasmic (Menaquinol), periplasmatic
   2 proton [periplasm] + 3 Menaquinol 8 [cytosol] + Nitrite [periplasm] → 2 Water [periplasm] + 3 Menaquinone 8 [cytosol] + Ammonium [periplasm]

23. Nitrate reductase (Menaquinol-8), periplasmatic
   2 proton [cytosol] + Menaquinol 8 [cytosol] + Nitrate [cytosol] → Water [cytosol] + 2 proton [periplasm] + Menaquinone 8 [cytosol] + Nitrite [cytosol]

24. nitrite Reductase (NADH), EC 1.7.1.15
   5 proton + 3 Nicotinamide adenine dinucleotide - reduced + Nitrite → 2 Water + 3 Nicotinamide adenine dinucleotide + Ammonium  (cytosol)
   Genes: 1048265.3.2832_51.peg

25. Nitrite reductase (NADP), EC 1.7.1.4
   5 proton + 3 Nicotinamide adenine dinucleotide phosphate - reduced + Nitrite → 2 Water + 3 Nicotinamide adenine dinucleotide phosphate + Ammonium  (cytosol)
   Genes: 1048265.3.2832_51.peg

26. Cytochrome c nitrite reductase, EC 1.7.2.2
   6 Ferricytochrome c + 2 Water + Ammonium ⇌ 6 Ferrocytochrome C + 8 proton + Nitrite  (cytosol)
   Genes: EUDG_RS08180

27. Respiratory nitrate reductase, periplasmic (Menaquinol), periplasmatic
   Menaquinol 8 [cytosol] + Nitrate [periplasm] → Water [periplasm] + Menaquinone 8 [cytosol] + Nitrite [periplasm]

28. Ammonia-forming cytochrome c nitrite reductase, periplasmic (Ubiquinol), periplasmatic
   2 proton [periplasm] + Nitrite [periplasm] + 3 Ubiquinol-8 [cytosol] → 2 Water [periplasm] + Ammonium [periplasm] + 3 Ubiquinone-8 [cytosol]

29. Trimethylamine N-oxide reductase (menaquinol 8), EC 1.6.6.9
   proton + Menaquinol 8 + Trimethylamine N-oxide → Water + Menaquinone 8 + trimethylamine  (cytosol)
   Genes: EUDG_RS01955 and (EUDG_RS01960 or EUDG_RS21995) and EUDG_RS01965

30. Trimethylamine N-oxide reductase menaquinol 8 (extracellular) irreversible, periplasmatic
   proton [periplasm] + Menaquinol 8 [cytosol] + Trimethylamine N-oxide [periplasm] → Water [periplasm] + Menaquinone 8 [cytosol] + trimethylamine [periplasm]

31. Trimethylamine N-oxide reductase demethylmenaquinol 8 (extracellular), periplasmatic
   2-Demethylmenaquinol 8 [cytosol] + proton [periplasm] + Trimethylamine N-oxide [periplasm] ⇌ 2-Demethylmenaquinone 8 [cytosol] + Water [periplasm] + trimethylamine [periplasm]

32. Hydrogenase (Demethylmenaquinone-8: 2 protons), EC 1.12.99.6
   2-Demethylmenaquinone 8 + Hydrogen → 2-Demethylmenaquinol 8  (cytosol)
   Genes: (EUDG_RS13555 or EUDG_RS01310) and (EUDG_RS13570 or EUDG_RS01305)

33. Dimethyl sulfoxide reductase (Demethylmenaquinol 8), EC 1.8.5.3
   2-Demethylmenaquinol 8 + Dimethyl sulfoxide → 2-Demethylmenaquinone 8 + Dimethyl sulfide + Water  (cytosol)
   Genes: EUDG_RS01965 and EUDG_RS01955 and (EUDG_RS21995 or EUDG_RS01960)

34. NADH dehydrogenase (demethylmenaquinone-8 & 0 protons), EC 1.6.5.3
   2-Demethylmenaquinone 8 + proton + Nicotinamide adenine dinucleotide - reduced → 2-Demethylmenaquinol 8 + Nicotinamide adenine dinucleotide  (cytosol)
   Genes: WP_000211045.1 or EUDG_RS24275

35. Dimethyl sulfoxide reductase (2-demethylmenaquinone), periplasmatic
   2-Demethylmenaquinol 8 [cytosol] + Dimethyl sulfoxide [periplasm] → 2-Demethylmenaquinone 8 [cytosol] + Dimethyl sulfide [periplasm] + Water [periplasm]

36. Trimethylamine N-oxide reductase (demethylmenaquinol 8), EC 1.6.6.9
   2-Demethylmenaquinol 8 + proton + Trimethylamine N-oxide → 2-Demethylmenaquinone 8 + Water + trimethylamine  (cytosol)
   Genes: EUDG_RS01955 and (EUDG_RS21995 or EUDG_RS01960) and EUDG_RS01965

37. NADH dehydrogenase (ubiquinone-8 ), EC 1.6.5.3
   proton + Nicotinamide adenine dinucleotide - reduced + Ubiquinone-8 → Nicotinamide adenine dinucleotide + Ubiquinol-8  (cytosol)
   Genes: WP_000211045.1 or EUDG_RS24275

38. NADH dehydrogenase (ubiquinone-8 & 3.5 protons), periplasmatic
   4.5 proton [cytosol] + Nicotinamide adenine dinucleotide - reduced [cytosol] + Ubiquinone-8 [cytosol] → 3.5 proton [periplasm] + Nicotinamide adenine dinucleotide [cytosol] + Ubiquinol-8 [cytosol]

39. Nitrate reductase (Ubiquinol-8), periplasmatic
   2 proton [cytosol] + Nitrate [cytosol] + Ubiquinol-8 [cytosol] → Water [cytosol] + 2 proton [periplasm] + Nitrite [cytosol] + Ubiquinone-8 [cytosol]

40. Respiratory nitrate reductase, periplasmic (Ubiquinol), periplasmatic
   Nitrate [periplasm] + Ubiquinol-8 [cytosol] → Water [periplasm] + Nitrite [periplasm] + Ubiquinone-8 [cytosol]

41. sn-glycerol 3-phosphate:quinone oxidoreductase
   Glycerol 3-phosphate + Chinone ⇌ Dihydroxyacetone phosphate + Hydroquinone  (cytosol)
   Genes: WP_000448139.1

Genes: EUDG_RS21995, EUDG_RS01960, EUDG_RS01955, EUDG_RS01965, WP_000055996.1, EUDG_RS01755, EUDG_RS02380, EUDG_RS03900, WP_001287005.1, EUDG_RS08945, WP_000796320.1, EUDG_RS13555, EUDG_RS01310, EUDG_RS13570, EUDG_RS01305, EUDG_RS24275, WP_000211045.1, 1048265.3.2832_51.peg, EUDG_RS08180, WP_000448139.1